Lactobacillus fermentum L930BB (Tjmoutinho/Lactobacillus): superpathway of chorismate metabolism
Organism: Limosilactobacillus fermentum L930BB
3 reactions and 1 gene.
The model file names no subsystems; reactions are grouped by the subsystem or pathway that their identifiers have in BiGG, VMH, KEGG or MetaCyc, so a group may be only a fragment of its pathway.

1. GTP 7,8-8,9-dihydrolase, EC 3.5.4.16
   H2O + GTP => Formate + H+ + 7,8-Dihydroneopterin 3'-triphosphate  (cytosol)
   Genes: 1407052_._3_._peg_._1481

2. 1,4-dihydroxy-2-naphthoate octaprenyltransferase, EC 2.5.1.74
   1-4-Dihydroxy-2-naphthoate + Farnesylfarnesylgeraniol => CO2 + PPi + 2-Demethylmenaquinol 8  (cytosol)

3. S-adenosylmethione:2-demthylmenaquinole methyltransferase (menaquinone 8), EC 2.1.1.163
   S-Adenosyl-L-methionine + 2-Demethylmenaquinol 8 => S-Adenosyl-homocysteine + H+ + Menaquinol 8  (cytosol)